EMBL GEMs Roseburia inulinivorans DSM 16841: Methylglyoxal Metabolism
Organism: Roseburia inulinivorans DSM 16841
4 reactions and 6 genes.
The model file names no subsystems; reactions are grouped by the subsystem or pathway that their identifiers have in BiGG, VMH, KEGG or MetaCyc, so a group may be only a fragment of its pathway.

1. Hydroxyacylglutathione hydrolase, EC 3.1.2.6
   H2O + (R)-S-Lactoylglutathione → Reduced glutathione + H+ + D-Lactate  (cytosol)
   Genes: LK408_RS01035

2. Lacaldehyde reductase (R-propane-1,2-diol forming), EC 1.1.1.77
   H+ + D-Lactaldehyde + NADH ⇌ (R)-Propane-1,2-diol + NAD+  (cytosol)
   Genes: fucO

3. Methylglyoxal synthase, EC 4.2.3.3
   Dihydroxyacetone phosphate → Methylglyoxal + Phosphate  (cytosol)
   Genes: WP_007883702.1 or LK408_RS17595 (can also be spontaneous)

4. Aldose reductase (methylglyoxal), EC 1.1.1.-
   H+ + Methylglyoxal + NADPH → Acetol + NADP+  (cytosol)
   Genes: LK408_RS11895 or LK408_RS09970

Genes: LK408_RS11895, LK408_RS09970, LK408_RS01035, fucO, WP_007883702.1, LK408_RS17595